GCA_029023865.1 (dienerlab/2026_strain_course): TCA cycle V (2-oxoglutarate synthase)
Organism: an organism or community that the file does not name
14 reactions and 2 genes.

reaction | equation | compartment | EC | gene rule | PMID
citrate hydroxymutase | Citrate <=> Isocitrate | cytosol | 4.2.1.3 | CP118969_1_1855 | -
Isocitrate:NADP+ oxidoreductase (decarboxylating) | NADP + Isocitrate => CO2 + NADPH + 2-Oxoglutarate | cytosol | 1.1.1.42 | CP118969_1_1854 | -
Isocitrate:NADP+ oxidoreductase (decarboxylating) | NADP + Isocitrate <=> H+ + NADPH + Oxalosuccinate | cytosol | 1.1.1.42 | CP118969_1_1854 | -
oxalosuccinate carboxy-lyase (2-oxoglutarate-forming) | H+ + Oxalosuccinate => CO2 + 2-Oxoglutarate | cytosol | 1.1.1.42 | CP118969_1_1854 | -
Isocitrate:NADP+ oxidoreductase | NADP + D-threo-Isocitric acid <=> H+ + NADPH + Oxalosuccinate | cytosol | 1.1.1.42 | CP118969_1_1854 | -
Isocitrate:NADP+ oxidoreductase | NADP + D-erythro-Isocitric acid <=> H+ + NADPH + Oxalosuccinate | cytosol | 1.1.1.42 | CP118969_1_1854 | -
isocitrate hydro-lyase (cis-aconitate-forming) | Isocitrate <=> H2O + cis-Aconitate | cytosol | 4.2.1.3 | CP118969_1_1855 | -
citrate hydro-lyase (cis-aconitate-forming) | Citrate <=> H2O + cis-Aconitate | cytosol | 4.2.1.3 | CP118969_1_1855 | -
isocitrate hydro-lyase (cis-aconitate-forming) | D-threo-Isocitric acid <=> H2O + cis-Aconitate | cytosol | 4.2.1.3 | CP118969_1_1855 | -
isocitrate hydro-lyase (cis-aconitate-forming) | D-erythro-Isocitric acid <=> H2O + cis-Aconitate | cytosol | 4.2.1.3 | CP118969_1_1855 | -
citrate hydroxymutase | Citrate <=> D-threo-Isocitric acid | cytosol | 4.2.1.3 | CP118969_1_1855 | -
Isocitrate:NADP+ oxidoreductase (decarboxylating) | NADP + D-threo-Isocitric acid => CO2 + NADPH + 2-Oxoglutarate | cytosol | 1.1.1.42 | CP118969_1_1854 | -
citrate hydroxymutase | Citrate <=> D-erythro-Isocitric acid | cytosol | 4.2.1.3 | CP118969_1_1855 | -
Isocitrate:NADP+ oxidoreductase (decarboxylating) | NADP + D-erythro-Isocitric acid => CO2 + NADPH + 2-Oxoglutarate | cytosol | 1.1.1.42 | CP118969_1_1854 | -